Butanoate metabolism in Clostridium botulinum CDC66177
Subsystem of AGORA2 Clostridium botulinum CDC66177, a genome-scale metabolic model of Clostridium botulinum CDC66177, version 2.01. It holds 12 reactions and 15 genes.

- Acetoacetate <=> 3-Butynoate + H2O in the cytosol. Acetoacetate hydro-lyase, encoded by WP_012425211.1.
- 4-Hydroxybutanoate + Acetyl-CoA <=> 4-Hydroxybutyryl-CoA + Acetate in the cytosol. acetyl-CoA: 4-hydroxybutanoate CoA transferase (EC 2.8.3.-), encoded by B710_RS0113855.
- crotonoyl-CoA(4-) + H+ + NADH => Butanoyl-CoA + NAD+ in the cytosol. acyl-CoA dehydrogenase (butanoyl-CoA), encoded by B710_RS0114435 or B710_RS0100675 or B710_RS0103345 or B710_RS0118150.
- Acetoacetate + Butanoyl-CoA <=> Acetoacetyl-CoA + Butyrate in the cytosol. butyrate---acetoacetate CoA-transferase (EC 2.8.3.9), encoded by (B710_RS0112005 or B710_RS0108920) or (B710_RS0112000 or B710_RS0108915).
- Acetoacetyl-CoA + H+ + NADPH => (S)-3-hydroxybutanoyl-CoA(4-) + NADP+ in the cytosol. acetoacetyl-CoA reductase reversible, encoded by (WP_003369662.1 or B710_RS0103330) or (WP_003369662.1 or B710_RS0103330).
- (S)-3-hydroxybutanoyl-CoA(4-) <=> (R)-3-hydroxybutanoyl-CoA(4-) in the cytosol. (S)-3-Hydroxybutanoyl-coa[c] 3-epimerase (EC 5.1.2.3), no gene assigned.
- ATP + Butyrate <=> ADP + Butanoyl phosphate in the cytosol. Butyrate kinase, reversible (EC 2.7.2.7), encoded by B710_RS0115045 or WP_012422882.1.
- Butanoyl-CoA + phosphate <=> Butanoyl phosphate + CoA in the cytosol. Phosphate butyryltransferase (EC 2.3.1.19), no gene assigned.
- crotonoyl-CoA(4-) + Oxidized ferredoxin + 2 H+ + 2 NADH <=> Butanoyl-CoA + Reduced ferredoxin + 2 NAD+ in the cytosol. Conversion of crotonoyl-CoA to butyryl-CoA by Bcd-Etf complex, no gene assigned.
- Reduced ferredoxin [cytosol] + NAD+ [cytosol] <=> Oxidized ferredoxin [cytosol] + H+ [extracellular space] + NADH [cytosol]. Ferredoxin:NAD oxidoreductase, generating a proton motive force (EC 1.18.1.3), no gene assigned.
- R R 2 3 Butanediol + NAD+ <=> (R)-Acetoin + H+ + NADH in the cytosol. R R butanediol dehydrogenase (EC 1.1.1.4), encoded by B710_RS0112170.
- (S,S)-2,3-Butanediol + NAD+ <=> (S)-Acetoin + H+ + NADH in the cytosol. (S,S)-Butane-2,3-diol:NAD+ oxidoreductase (EC 1.1.1.76), encoded by B710_RS0112170.

Genes: WP_012425211.1, B710_RS0113855, B710_RS0114435, B710_RS0100675, B710_RS0103345, B710_RS0118150, B710_RS0112005, B710_RS0108920, B710_RS0112000, B710_RS0108915, B710_RS0112170, B710_RS0115045, WP_012422882.1, WP_003369662.1, B710_RS0103330